Lactobacillus reuteri strain KLR2004 (Tjmoutinho/Lactobacillus): Riboflavin metabolism
Organism: Limosilactobacillus reuteri
8 reactions and 6 genes.
The model file names no subsystems; reactions are grouped by the subsystem or pathway that their identifiers have in BiGG, VMH, KEGG or MetaCyc, so a group may be only a fragment of its pathway.

- D-Ribulose5-phosphate => Formate + H+ + 3-4-dihydroxy-2-butanone4-phosphate in the cytosol. D-ribulose 5-phosphate formate-lyase (L-3,4-dihydroxybutan-2-one 4-phosphate-forming) (EC 4.1.99.12), encoded by (1598_._304_._peg_._1339 or 1598_._304_._peg_._575) and 1598_._304_._peg_._1339.
- 4--1-D-Ribitylamino-5-aminouracil + 3-4-dihydroxy-2-butanone4-phosphate <=> 2 H2O + Phosphate + H+ + 6-7-Dimethyl-8--1-D-ribityllumazine in the cytosol. 5-amino-6-(D-ribitylamino)uracil butanedionetransferase (EC 2.5.1.78), encoded by 1598_._304_._peg_._1340.
- H+ + 2 6-7-Dimethyl-8--1-D-ribityllumazine => Riboflavin + 4--1-D-Ribitylamino-5-aminouracil in the cytosol. 6,7-Dimethyl-8-(1-D-ribityl)lumazine:6,7-dimethyl-8-(1-D-ribityl)lumazine 2,3-butanediyltransferase (EC 2.5.1.9), encoded by 1598_._304_._peg_._1338.
- ATP + Riboflavin <=> ADP + FMN + H+ in the cytosol. ATP:riboflavin 5'-phosphotransferase (EC 2.7.1.26), encoded by 1598_._304_._peg_._1885 and 1598_._304_._peg_._1885.
- ATP + FMN => PPi + FAD in the cytosol. ATP:FMN adenylyltransferase (EC 2.7.7.2), encoded by 1598_._304_._peg_._1885 and 1598_._304_._peg_._1885.
- 3 H2O + GTP => PPi + Formate + 3 H+ + 2,5-Diamino-6-(5'-phosphoribosylamino)-4-pyrimidineone in the cytosol. GTP 7,8-8,9-dihydrolase (diphosphate-forming) (EC 3.5.4.25), encoded by 1598_._304_._peg_._1339.
- H2O + H+ + 2,5-Diamino-6-(5'-phosphoribosylamino)-4-pyrimidineone => NH3 + 5-Amino-6--5-phosphoribosylaminouracil in the cytosol. 2,5-Diamino-6-hydroxy-4-(5-phosphoribosylamino)-pyrimidine 2-aminohydrolase (EC 3.5.4.26), encoded by 1598_._304_._peg_._1337 and 1598_._304_._peg_._1337.
- NADP + 5-Amino-6--5-phosphoribitylaminouracil <=> NADPH + H+ + 5-Amino-6--5-phosphoribosylaminouracil in the cytosol. 5-amino-6-(5-phosphoribitylamino)uracil:NADP+ 1'-oxidoreductase (EC 1.1.1.193), encoded by 1598_._304_._peg_._1337 or 1598_._304_._peg_._1337.

Genes: 1598_._304_._peg_._1339, 1598_._304_._peg_._575, 1598_._304_._peg_._1885, 1598_._304_._peg_._1340, 1598_._304_._peg_._1338, 1598_._304_._peg_._1337